Cysteine and methionine metabolism in Acetobacterium woodii DSM 1030
Subsystem of KBase model GCF_000247605.1, a genome-scale metabolic model of Acetobacterium woodii DSM 1030. It holds 18 reactions and 40 genes.
The model file names no subsystems; reactions are grouped by the subsystem or pathway that their identifiers have in BiGG, VMH, KEGG or MetaCyc, so a group may be only a fragment of its pathway.

1. acetyl-CoA:L-serine O-acetyltransferase, EC 2.3.1.30
   Acetyl-CoA + L-Serine -> CoA + O-Acetyl-L-serine  (cytosol)
   Genes: AWO_RS02190

2. O3-acetyl-L-serine:hydrogen-sulfide 2-amino-2-carboxyethyltransferase, EC 2.5.1.47, 2.5.1.65
   H2S + O-Acetyl-L-serine -> Acetate + L-Cysteine  (cytosol)
   Genes: AWO_RS09330 and AWO_RS00465 and AWO_RS13710

3. L-Cysteine hydrogen-sulfide-lyase (deaminating; pyruvate-forming), EC 4.1.99.1, 4.4.1.1, 4.4.1.28
   H2O + L-Cysteine -> NH3 + Pyruvate + H+ + H2S  (cytosol)
   Genes: AWO_RS17530

4. O4-succinyl-L-homoserine:hydrogen sulfide S-(3-amino-3-carboxypropyl)transferase, EC 2.5.1.-, 2.5.1.48
   H2S + O-Succinyl-L-homoserine -> Succinate + Homocysteine  (cytosol)
   Genes: AWO_RS03050

5. 5-Methyltetrahydrofolate:L-homocysteine S-methyltransferase, EC 2.1.1.13
   Homocysteine + 5-Methyltetrahydrofolate <-> L-Methionine + Tetrahydrofolate  (cytosol)
   Genes: AWO_RS02640 and AWO_RS08565 and AWO_RS09390 and AWO_RS04085 and AWO_RS02645 and AWO_RS09400 and AWO_RS06080 and AWO_RS14330 and AWO_RS04665 and AWO_RS11970 and AWO_RS11705 and AWO_RS03830 and AWO_RS07870 and AWO_RS04280 and AWO_RS02780 and AWO_RS12215 and AWO_RS02760 and AWO_RS08065 and AWO_RS08480 and AWO_RS14395 and AWO_RS04670 and AWO_RS11975 and AWO_RS11710

6. ATP:L-methionine S-adenosyltransferase, EC 2.5.1.6
   H2O + ATP + L-Methionine -> Phosphate + PPi + S-Adenosyl-L-methionine + H+  (cytosol)
   Genes: AWO_RS06630

7. S-adenosyl-L-methionine carboxy-lyase [(5-deoxy-5-adenosyl)(3-aminopropyl)methylsulfonium-forming], EC 4.1.1.50
   S-Adenosyl-L-methionine + H+ -> CO2 + S-Adenosylmethioninamine  (cytosol)
   Genes: AWO_RS02710

8. S-Adenosylmethioninamine:putrescine 3-aminopropyltransferase, EC 2.5.1.16
   Putrescine + S-Adenosylmethioninamine -> H+ + 5-Methylthioadenosine + Spermidine  (cytosol)
   Genes: AWO_RS02720

9. Methylthioadenosine methylthioribohydrolase, EC 3.2.2.16, 3.2.2.9
   H2O + 5-Methylthioadenosine <-> Adenine + 5-Methylthio-D-ribose  (cytosol)
   Genes: AWO_RS01905

10. S-methyl-5'-thioadenosine:phosphate S-methyl-5-thio-alpha-D-ribosyl-transferase, EC 2.4.2.28
   Phosphate + 5-Methylthioadenosine <-> Adenine + methylthioribose-1-phosphate  (cytosol)
   Genes: AWO_RS15805

11. S-Adenosyl-L-homocysteine homocysteinylribohydrolase, EC 3.2.2.9
   H2O + S-Adenosyl-homocysteine <-> Adenine + S-Ribosylhomocysteine  (cytosol)
   Genes: AWO_RS01905

12. 5-Methylthio-5-deoxy-D-ribose-1-phosphate ketol-isomerase, EC 5.3.1.23
   methylthioribose-1-phosphate <-> methylthioribulose-1-phosphate  (cytosol)
   Genes: AWO_RS15800

13. ATP:S5-methyl-5-thio-D-ribose 1-phosphotransferase, EC 2.7.1.100
   ATP + 5-Methylthio-D-ribose <-> ADP + H+ + methylthioribose-1-phosphate  (cytosol)
   Genes: AWO_RS13700 and AWO_RS03020

14. L-methionine:oxidized-thioredoxin S-oxidoreductase, EC 1.8.4.13, 1.8.4.14
   H2O + L-Methionine + trdox <-> L-Methionine S-oxide + trdrd  (cytosol)
   Genes: AWO_RS01625

15. O-acetyl-L-homoserine acetate-lyase (L-homocysteine forming)
   H2S2O3 + O-Acetyl-L-homoserine + trdrd -> Acetate + H+ + Sulfite + Homocysteine + trdox  (cytosol)
   Genes: AWO_RS03050

16. S-Adenosyl-L-homocysteine hydrolase, EC 3.3.1.1
   H2O + S-Adenosyl-homocysteine <-> Homocysteine + Adenosine  (cytosol)
   Genes: AWO_RS12175

17. O-acetyl-L-homoserine:hydrogen sulfide S-(3-amino-3-carboxypropyl)transferase, EC 2.5.1.49, 4.2.99.10
   H2S + O-Acetyl-L-homoserine -> Acetate + Homocysteine  (cytosol)
   Genes: AWO_RS03050

18. Succinyl-CoA:L-homoserine O-succinyltransferase, EC 2.3.1.46
   Succinyl-CoA + L-Homoserine -> CoA + O-Succinyl-L-homoserine  (cytosol)
   Genes: AWO_RS03045

Genes: AWO_RS02190, AWO_RS01905, AWO_RS09330, AWO_RS00465, AWO_RS13710, AWO_RS15800, AWO_RS15805, AWO_RS03050, AWO_RS17530, AWO_RS06630, AWO_RS13700, AWO_RS03020, AWO_RS01625, AWO_RS02640, AWO_RS08565, AWO_RS09390, AWO_RS04085, AWO_RS02645, AWO_RS09400, AWO_RS06080, AWO_RS14330, AWO_RS04665, AWO_RS11970, AWO_RS11705, AWO_RS03830, AWO_RS07870, AWO_RS04280, AWO_RS02780, AWO_RS12215, AWO_RS02760, AWO_RS08065, AWO_RS08480, AWO_RS14395, AWO_RS04670, AWO_RS11975, AWO_RS11710, AWO_RS02720, AWO_RS12175, AWO_RS03045, AWO_RS02710